Arginine and proline metabolism in an organism or community that the file does not name
Subsystem of GCF_020709535.1 (pascalaldo/bigg_models_data), a genome-scale metabolic model of an organism or community that the file does not name. It holds 19 reactions and 17 genes.
The model file names no subsystems; reactions are grouped by the subsystem or pathway that their identifiers have in BiGG, VMH, KEGG or MetaCyc, so a group may be only a fragment of its pathway.

1. Acetylornithine deacetylase (ACODA), EC 3.5.1.14, 3.5.1.16
   N2-Acetyl-L-ornithine + H2O → Acetate + Ornithine  (cytosol)
   Genes: CLOINNGCF_020709535_14340

2. Ornithine carbamoyltransferase (OCBT), EC 2.1.3.3
   Carbamoyl phosphate + Ornithine ⇌ L-Citrulline + H+ + Phosphate  (cytosol)
   Genes: CLOINNGCF_020709535_19810

3. Argininosuccinate synthase (ARGSS), EC 6.3.4.5
   L-Aspartate + ATP + L-Citrulline → AMP + N(omega)-(L-Arginino)succinate + H+ + Diphosphate  (cytosol)
   Genes: CLOINNGCF_020709535_19840

4. Argininosuccinate lyase (ARGSL), EC 4.3.2.1
   N(omega)-(L-Arginino)succinate ⇌ L-Arginine + Fumarate  (cytosol)
   Genes: CLOINNGCF_020709535_19835

5. Acetylornithine transaminase (ACOTA), EC 2.6.1.11
   N2-Acetyl-L-ornithine + 2-Oxoglutarate ⇌ N-Acetyl-L-glutamate 5-semialdehyde + L-Glutamate  (cytosol)
   Genes: CLOINNGCF_020709535_19815

6. N-acetyl-g-glutamyl-phosphate reductase (AGPR), EC 1.2.1.38
   N-Acetyl-L-glutamate 5-semialdehyde + NADP+ + Phosphate ⇌ N-Acetyl-L-glutamyl 5-phosphate + H+ + NADPH  (cytosol)
   Genes: CLOINNGCF_020709535_19830

7. N-acetylglutamate synthase (ACGS), EC 2.3.1.1
   Acetyl-CoA + L-Glutamate → N-Acetyl-L-glutamate + CoA + H+  (cytosol)
   Genes: CLOINNGCF_020709535_19825

8. Acetylglutamate kinase (ACGK), EC 2.7.2.8
   N-Acetyl-L-glutamate + ATP → N-Acetyl-L-glutamyl 5-phosphate + ADP  (cytosol)
   Genes: CLOINNGCF_020709535_19820

9. Glutamate 5-kinase (GLU5K), EC 2.7.2.11
   ATP + L-Glutamate → ADP + L-Glutamate 5-phosphate  (cytosol)
   Genes: CLOINNGCF_020709535_08195

10. Glutamate-5-semialdehyde dehydrogenase (G5SD), EC 1.2.1.41
   L-Glutamate 5-phosphate + H+ + NADPH → L-Glutamate 5-semialdehyde + NADP+ + Phosphate  (cytosol)
   Genes: CLOINNGCF_020709535_08200

11. L-glutamate 5-semialdehyde dehydratase (spontaneous) (G5SADs)
   L-Glutamate 5-semialdehyde → 1-Pyrroline-5-carboxylate + H2O + H+  (cytosol)
   Genes: none (spontaneous)

12. Pyrroline-5-carboxylate reductase (P5CR), EC 1.5.1.2
   1-Pyrroline-5-carboxylate + 2 H+ + NADPH → NADP+ + L-Proline  (cytosol)
   Genes: CLOINNGCF_020709535_05695 or CLOINNGCF_020709535_08155

13. Pyrroline-5-carboxylate reductase(nadh) (P5CRx), EC 1.5.1.2, 1.5.99.8
   1-Pyrroline-5-carboxylate + 2 H+ + NADH → NAD+ + L-Proline  (cytosol)
   Genes: CLOINNGCF_020709535_05695 or CLOINNGCF_020709535_08155

14. Aminopeptidase (pro-gly) (AMPTASEPG)
   H2O + L-Prolinylglycine → Glycine + L-Proline  (cytosol)
   Genes: CLOINNGCF_020709535_08630

15. Carbamoyl-phosphate synthase (glutamine-hydrolysing) (CBPS), EC 6.3.5.5
   2 ATP + L-Glutamine + H2O + Bicarbonate → 2 ADP + Carbamoyl phosphate + L-Glutamate + 2 H+ + Phosphate  (cytosol)
   Genes: CLOINNGCF_020709535_19845 or (CLOINNGCF_020709535_20140 and CLOINNGCF_020709535_20145)

16. Putrescine Transaminase (PTRCTA), EC 2.6.1.29, 2.6.1.82
   2-Oxoglutarate + Putrescine → 4-Aminobutanal + L-Glutamate  (cytosol)

17. Aminobutyraldehyde dehydrogenase (ABUTD), EC 1.2.1.-, 1.2.1.19, 1.2.1.3
   4-Aminobutanal + H2O + NAD+ → 4-Aminobutanoate + 2 H+ + NADH  (cytosol)
   Genes: CLOINNGCF_020709535_05515

18. L hydroxyproline reductase  NADP (HPROb), EC 1.5.1.12, 1.5.1.2
   L 1 Pyrroline 3 hydroxy 5 carboxylate + 2 H+ + NADPH ⇌ Trans 4 Hydroxy L proline + NADP+  (cytosol)
   Genes: CLOINNGCF_020709535_05695

19. Trans-4-Hydroxy-L-proline:NAD+ 5-oxidoreductase Arginine and proline metabolism EC:1.5.1.2 (HPROx), EC 1.5.1.12
   Trans 4 Hydroxy L proline + NAD+ ⇌ L 1 Pyrroline 3 hydroxy 5 carboxylate + 2 H+ + NADH  (cytosol)
   Genes: CLOINNGCF_020709535_05695

Genes: CLOINNGCF_020709535_05515, CLOINNGCF_020709535_19820, CLOINNGCF_020709535_19825, CLOINNGCF_020709535_14340, CLOINNGCF_020709535_19815, CLOINNGCF_020709535_19830, CLOINNGCF_020709535_08630, CLOINNGCF_020709535_19835, CLOINNGCF_020709535_19840, CLOINNGCF_020709535_19845, CLOINNGCF_020709535_20140, CLOINNGCF_020709535_20145, CLOINNGCF_020709535_08200, CLOINNGCF_020709535_08195, CLOINNGCF_020709535_05695, CLOINNGCF_020709535_19810, CLOINNGCF_020709535_08155